# beta-Lactam resistance - Methylocystis sp. SB2
KEGG pathway mesz01501
Organism: Methylocystis sp. SB2 (Prokaryotes > Bacteria > Alphaproteobacteria > Methylocystis)
The steps and any description are KEGG's general ones. This genome's genes are matched to them by orthology.
Only part of this genome's gene assignments is listed here.
Class: Human Diseases > Drug resistance: antimicrobial

## Interactions and regulation (reference wiring, genes placed by orthology)
  beta-Lactam antibiotics inhibits LNB28_15605 [ftsI] and the complex of LNB28_10385 [acrA] + LNB28_01530 [tolC]/LNB28_09845 [tolC]/LNB28_05595 [oprM].

## Genes
  LNB28_10385: efflux RND transporter periplasmic adaptor subunit [K03585]
  LNB28_15605: penicillin-binding protein 2 [K03587; EC 3.4.16.4]
  LNB28_01530: TolC family outer membrane protein [K12340]
  LNB28_09845: TolC family outer membrane protein [K12340]
  LNB28_05595: efflux transporter outer membrane subunit [K18139]
